GCA_029023785.1 (dienerlab/2026_strain_course): salinosporamide A biosynthesis
Organism: an organism or community that the file does not name
12 reactions and 3 genes.

1. Adenosine:phosphate alpha-D-ribosyltransferase, EC 2.4.2.1
   Phosphate + Adenosine <-> Adenine + Ribose 1-phosphate  (cytosol)
   Genes: CP118955_1_48 or CP118955_1_49

2. Deoxyadenosine:orthophosphate ribosyltransferase, EC 2.4.2.1
   Phosphate + Deoxyadenosine <-> Adenine + deoxyribose-1-phosphate  (cytosol)
   Genes: CP118955_1_48 or CP118955_1_49

3. Deoxyguanosine:orthophosphate ribosyltransferase, EC 2.4.2.2, 2.4.2.4
   Phosphate + Deoxyguanosine <-> Guanine + deoxyribose-1-phosphate  (cytosol)
   Genes: CP118955_1_40 or CP118955_1_48 or CP118955_1_49

4. guanosine:phosphate alpha-D-ribosyltransferase, EC 2.4.2.1
   Phosphate + Guanosine <-> Ribose 1-phosphate + Guanine  (cytosol)
   Genes: CP118955_1_48 or CP118955_1_49

5. inosine:phosphate alpha-D-ribosyltransferase, EC 2.4.2.1
   Phosphate + Inosine <-> Ribose 1-phosphate + HYXN  (cytosol)
   Genes: CP118955_1_48 or CP118955_1_49

6. Deoxyinosine:orthophosphate ribosyltransferase, EC 2.4.2.2, 2.4.2.4
   Phosphate + Deoxyinosine <-> HYXN + deoxyribose-1-phosphate  (cytosol)
   Genes: CP118955_1_40 or CP118955_1_48 or CP118955_1_49

7. deoxyuridine:orthophosphate 2-deoxy-D-ribosyltransferase, EC 2.4.2.2, 2.4.2.4
   Phosphate + Deoxyuridine <-> Uracil + deoxyribose-1-phosphate  (cytosol)
   Genes: CP118955_1_40 or CP118955_1_48 or CP118955_1_49

8. purine-nucleoside:phosphate ribosyltransferase, EC 2.4.2.1
   Phosphate + Nebularine <-> Ribose 1-phosphate + Purine  (cytosol)
   Genes: CP118955_1_48 or CP118955_1_49

9. Chorismate pyruvatemutase, EC 5.4.99.5
   Chorismate -> Prephenate  (cytosol)

10. N-Ribosylnicotinamide:orthophosphate ribosyltransferase, EC 2.4.2.1
   Phosphate + N-Ribosylnicotinamide -> H+ + Ribose 1-phosphate + Nicotinamide  (cytosol)
   Genes: CP118955_1_48 or CP118955_1_49

11. Nicotinate D-ribonucleoside:orthophosphate ribosyltransferase, EC 2.4.2.1
   Phosphate + Nicotinate D-ribonucleoside -> H+ + Ribose 1-phosphate + Niacin  (cytosol)
   Genes: CP118955_1_48 or CP118955_1_49

12. Xanthosine:orthophosphate ribosyltransferase, EC 2.4.2.1
   Phosphate + Xanthosine -> Ribose 1-phosphate + XAN  (cytosol)
   Genes: CP118955_1_48 or CP118955_1_49

Genes: CP118955_1_48, CP118955_1_49, CP118955_1_40